Metabolite Repair in an organism or community that the file does not name
Subsystem of ML_bin_25_pep (JianfengLiu1/Biohydrogen_GEMs_iMeta), a genome-scale metabolic model of an organism or community that the file does not name. It holds 6 reactions and 1 gene.
The model file names no subsystems; reactions are grouped by the subsystem or pathway that their identifiers have in BiGG, VMH, KEGG or MetaCyc, so a group may be only a fragment of its pathway.

reaction | equation | compartment | EC | gene rule | PMID
NADHHR: NADH hydratase | H2O + NADH → (R)-NADHX | cytosol | - | none (spontaneous) | -
NADHXE: NADHX epimerase | Adenosine 5'-(3-{5-[(2S)-5-carbamoyl-2-hydroxy-3,4-dihydropyridin-1-yl]-5-deoxy-?-D-ribofuranosyl} dihydrogen diphosphate) ⇌ (R)-NADHX | cytosol | - | ML_bin_25_GM001352 | -
NADHXD: NADHX dehydratase | ADP + Adenosine 5'-(3-{5-[(2S)-5-carbamoyl-2-hydroxy-3,4-dihydropyridin-1-yl]-5-deoxy-?-D-ribofuranosyl} dihydrogen diphosphate) → AMP + H+ + NADH + Phosphate | cytosol | - | ML_bin_25_GM001352 | -
NADPHHR: NADPH hydratase | H2O + NADPH → (R)-NADPHX | cytosol | - | none (spontaneous) | -
NADPHXE: NADPHX epimerase | (R)-NADPHX ⇌ (S)-NADPHX | cytosol | - | ML_bin_25_GM001352 | -
NADPHXD: NADPHX dehydratase | ADP + (S)-NADPHX → AMP + H+ + NADPH + Phosphate | cytosol | - | ML_bin_25_GM001352 | -